One subsystem of 6D02 (sirno/niche_expansion_data), a genome-scale metabolic model of an organism or community that the file does not name: 5 reactions and 6 genes.
The model file names no subsystems; reactions are grouped by the subsystem or pathway that their identifiers have in BiGG, VMH, KEGG or MetaCyc, so a group may be only a fragment of its pathway.

1. Glutaminase, EC 6.3.5.5
   L-Glutamine + H2O → L-Glutamate + Ammonium  (periplasm)
   Genes: SEED_fig_226_8_peg_2034

2. Glutamine synthetase, EC 6.3.1.2
   ATP + L-Glutamate + Ammonium → ADP + L-Glutamine + H+ + Phosphate  (cytosol)
   Genes: SEED_fig_226_8_peg_3077

3. Glutaminase, EC 6.3.5.5
   L-Glutamine + H2O → L-Glutamate + Ammonium  (cytosol)
   Genes: SEED_fig_226_8_peg_2026

4. Glutamate dehydrogenase  NAD, EC 1.4.1.4
   L-Glutamate + H2O + NAD+ → 2-Oxoglutarate + H+ + NADH + Ammonium  (cytosol)
   Genes: SEED_fig_226_8_peg_1797

5. Glutamate synthase (NADPH), EC 1.4.1.13
   2-Oxoglutarate + L-Glutamine + H+ + NADPH → 2 L-Glutamate + NADP+  (cytosol)
   Genes: SEED_fig_226_8_peg_1442 or (SEED_fig_226_8_peg_1441 and SEED_fig_226_8_peg_1442)

Subsystem: Glutamate metabolism